A KEGG organism pathway
Organism: Pandoraea pnomenusa 3kgm (Prokaryotes > Bacteria > Betaproteobacteria > Pandoraea) (part 3 of 3)
Genes are placed on KEGG's reference pathway by orthology. The organism may not use every step.

## Further reactions
* Anthraniloyl-CoA <=> 2-Amino-5-oxocyclohex-1-enecarbonyl-CoA. Anthraniloyl-CoA + Oxygen + 2 NADPH + 2 H+ <=> 2-Amino-5-oxocyclohex-1-enecarbonyl-CoA + H2O + 2 NADP+ (R03999, EC 1.14.13.40). Catalysed by anthraniloyl-CoA monooxygenase: U875_07390.
* Thiosulfate <=> Sulfite. Thiosulfate + Cyanide ion <=> Sulfite + Thiocyanate (R01931, EC 2.8.1.1). Catalysed by thiosulfate/3-mercaptopyruvate sulfurtransferase: U875_07985, U875_12020.
* Parapyruvate <=> Pyruvate. Parapyruvate <=> 2 Pyruvate (R00008, EC 4.1.3.17). Catalysed by 4-hydroxy-4-methyl-2-oxoglutarate aldolase: U875_22415.
* D-Glucose 1-phosphate <=> UDP-glucose. UTP + D-Glucose 1-phosphate <=> Diphosphate + UDP-glucose (R00289, EC 2.7.7.9). Catalysed by UTP--glucose-1-phosphate uridylyltransferase: U875_07925.
* UDP-glucose <=> UDP-glucuronate. UDP-glucose + H2O + 2 NAD+ <=> UDP-glucuronate + 2 NADH + 2 H+ (R00286, EC 1.1.1.22). Catalysed by UDPglucose 6-dehydrogenase: U875_17710.
* 4-Carboxy-4-hydroxy-2-oxoadipate <=> Pyruvate + Oxaloacetate. 4-Carboxy-4-hydroxy-2-oxoadipate <=> Oxaloacetate + Pyruvate (R00350, EC 4.1.3.17). Catalysed by 4-hydroxy-4-methyl-2-oxoglutarate aldolase: U875_22415.
* O-Phospho-L-serine <=> L-Serine. O-Phospho-L-serine + H2O <=> L-Serine + Orthophosphate (R00582, EC 3.1.3.3). Catalysed by phosphoserine phosphatase: U875_10080.
* Ethanol <=> Acetaldehyde. Ethanol + NAD+ <=> Acetaldehyde + NADH + H+ (R00754, EC 1.1.1.1). Catalysed by S-(hydroxymethyl)glutathione dehydrogenase / alcohol dehydrogenase: U875_03120; alcohol dehydrogenase, propanol-preferring: U875_11695; alcohol dehydrogenase: U875_01025.
* D-Fructose 1-phosphate <=> Glycerone phosphate. D-Fructose 1-phosphate <=> Glycerone phosphate + D-Glyceraldehyde (R02568, EC 4.1.2.13). Catalysed by fructose-bisphosphate aldolase, class II: U875_05960.
* alpha-D-Glucose <=> beta-D-Glucose (R01602, EC 5.1.3.3). Catalysed by aldose 1-epimerase: U875_02130.
* beta-D-Glucose <=> D-Glucono-1,5-lactone. beta-D-Glucose + NAD+ <=> D-Glucono-1,5-lactone + NADH + H+ (R01520, EC 1.1.1.47). Catalysed by glucose 1-dehydrogenase: U875_07445.
* beta-D-Glucose <=> D-Glucono-1,5-lactone. beta-D-Glucose + NADP+ <=> D-Glucono-1,5-lactone + NADPH + H+ (R01521, EC 1.1.1.47). Catalysed by glucose 1-dehydrogenase: U875_07445.
* D-Glucose 1-phosphate <=> alpha-D-Glucose 6-phosphate (R00959, EC 5.4.2.2). Catalysed by phosphomannomutase / phosphoglucomutase: U875_02800.
* Butanal <=> Butanoyl-CoA. Butanal + CoA + NAD+ <=> Butanoyl-CoA + NADH + H+ (R01172, EC 1.2.1.10, 1.2.1.87). Catalysed by acetaldehyde dehydrogenase: U875_05295, U875_16895; acetaldehyde/propanal dehydrogenase: U875_01895.
* Butanoyl-CoA <=> Crotonoyl-CoA. Butanoyl-CoA + NAD+ <=> Crotonoyl-CoA + NADH + H+ (R01171, EC 1.3.1.44). Catalysed by enoyl-[acyl-carrier protein] reductase / trans-2-enoyl-CoA reductase (NAD+): U875_06270.
* Benzoyl phosphate <=> Benzoate. Benzoyl phosphate + H2O <=> Benzoate + Orthophosphate (R01421, EC 3.6.1.7). Catalysed by acylphosphatase: U875_01130, U875_10610.
* Pyridoxine <=> Pyridoxal. Pyridoxine + NADP+ <=> Pyridoxal + NADPH + H+ (R01708, EC 1.1.1.65). Catalysed by pyridoxine 4-dehydrogenase: U875_13240.
* Pyridoxamine <=> Pyridoxal. Pyridoxamine + H2O + Oxygen <=> Pyridoxal + Ammonia + Hydrogen peroxide (R01710, EC 1.4.3.5). Catalysed by pyridoxamine 5'-phosphate oxidase: U875_06285.
* Pyridoxine <=> Pyridoxal. Pyridoxine + Oxygen <=> Pyridoxal + Hydrogen peroxide (R01711, EC 1.4.3.5). Catalysed by pyridoxamine 5'-phosphate oxidase: U875_06285.
* L-Homoserine <=> O-Phospho-L-homoserine. ATP + L-Homoserine <=> ADP + O-Phospho-L-homoserine (R01771, EC 2.7.1.39). Catalysed by homoserine kinase type II: U875_07945.
* O-Phospho-L-homoserine <=> L-Threonine. O-Phospho-L-homoserine + H2O <=> L-Threonine + Orthophosphate (R01466, EC 4.2.3.1). Catalysed by threonine synthase: U875_13270.
* L-Threonine <=> Glycine. L-Threonine <=> Glycine + Acetaldehyde (R00751, EC 4.1.2.48). Catalysed by threonine aldolase: U875_25645.
* L-Homoserine <=> L-Aspartate 4-semialdehyde. L-Homoserine + NAD+ <=> L-Aspartate 4-semialdehyde + NADH + H+ (R01773, EC 1.1.1.3). Catalysed by homoserine dehydrogenase: U875_13275.
* L-Homoserine <=> L-Aspartate 4-semialdehyde. L-Homoserine + NADP+ <=> L-Aspartate 4-semialdehyde + NADPH + H+ (R01775, EC 1.1.1.3). Catalysed by homoserine dehydrogenase: U875_13275.
* L-Homoserine <=> O-Succinyl-L-homoserine. Succinyl-CoA + L-Homoserine <=> CoA + O-Succinyl-L-homoserine (R01777, EC 2.3.1.46). Catalysed by homoserine O-acetyltransferase/O-succinyltransferase: metX (U875_22370).
* (S)-Lactate <=> Pyruvate. (S)-Lactate + NAD+ <=> Pyruvate + NADH + H+ (R00703, EC 1.1.1.27). Catalysed by L-lactate dehydrogenase: U875_12445.
* 2,4-Diketo-3-deoxy-L-fuconate <=> (S)-Lactate. 2,4-Diketo-3-deoxy-L-fuconate + H2O <=> (S)-Lactate + Pyruvate (R10691, EC 3.7.1.26). Catalysed by 2,4-didehydro-3-deoxy-L-rhamnonate hydrolase: U875_11160, U875_13680.
* 4-Hydroxyphenylacetate <=> 3,4-Dihydroxyphenylacetate. 4-Hydroxyphenylacetate + Oxygen + NADH + H+ <=> 3,4-Dihydroxyphenylacetate + NAD+ + H2O (R02698, EC 1.14.14.9). Catalysed by 4-hydroxyphenylacetate 3-monooxygenase: U875_16245.
* N-Succinyl-LL-2,6-diaminoheptanedioate <=> LL-2,6-Diaminoheptanedioate. N-Succinyl-LL-2,6-diaminoheptanedioate + H2O <=> Succinate + LL-2,6-Diaminoheptanedioate (R02734, EC 3.5.1.18). Catalysed by succinyl-diaminopimelate desuccinylase: U875_13110.
* LL-2,6-Diaminoheptanedioate <=> meso-2,6-Diaminoheptanedioate (R02735, EC 5.1.1.7). Catalysed by diaminopimelate epimerase: U875_22585.
* meso-2,6-Diaminoheptanedioate <=> L-Lysine. meso-2,6-Diaminoheptanedioate <=> L-Lysine + CO2 (R00451, EC 4.1.1.20). Catalysed by diaminopimelate decarboxylase: U875_00415.
* 4-Hydroxy-3-methoxy-benzaldehyde <=> Vanillate. 4-Hydroxy-3-methoxy-benzaldehyde + NAD+ + H2O <=> Vanillate + NADH + H+ (R05699, EC 1.2.1.67). Catalysed by vanillin dehydrogenase: U875_18595.
* Vanillate <=> 3,4-Dihydroxybenzoate. Vanillate + Oxygen + NADH + H+ <=> 3,4-Dihydroxybenzoate + NAD+ + H2O + Formaldehyde (R05274, EC 1.14.13.82). Catalysed by vanillate monooxygenase: U875_22470; vanillate monooxygenase ferredoxin subunit: U875_22475.
* L-Fuculose 1-phosphate <=> (S)-Lactaldehyde + Glycerone phosphate. L-Fuculose 1-phosphate <=> Glycerone phosphate + (S)-Lactaldehyde (R02262, EC 4.1.2.17). Catalysed by L-fuculose-phosphate aldolase: U875_11970.
* 2-Carboxy-2,5-dihydro-5-oxofuran-2-acetate <=> 3-Carboxy-cis,cis-muconate (R03307, EC 5.5.1.2). Catalysed by 3-carboxy-cis,cis-muconate cycloisomerase: U875_18560.
* 2-Carboxy-2,5-dihydro-5-oxofuran-2-acetate <=> 2-Oxo-2,3-dihydrofuran-5-acetate. 2-Carboxy-2,5-dihydro-5-oxofuran-2-acetate <=> 2-Oxo-2,3-dihydrofuran-5-acetate + CO2 (R03470, EC 4.1.1.44). Catalysed by 4-carboxymuconolactone decarboxylase: U875_08065, U875_11920, U875_18555.
* 3-Hydroxy-3-(4-methylpent-3-en-1-yl)glutaryl-CoA <=> 7-Methyl-3-oxo-6-octenoyl-CoA. 3-Hydroxy-3-(4-methylpent-3-en-1-yl)glutaryl-CoA <=> 7-Methyl-3-oxo-6-octenoyl-CoA + Acetate (R08090, EC 4.1.3.4). Catalysed by hydroxymethylglutaryl-CoA lyase: U875_21730.
* 7-Methyl-3-oxo-6-octenoyl-CoA <=> 5-Methylhex-4-enoyl-CoA + Acetyl-CoA. 7-Methyl-3-oxo-6-octenoyl-CoA + CoA <=> 5-Methylhex-4-enoyl-CoA + Acetyl-CoA (R08091, EC 2.3.1.16). Catalysed by acetyl-CoA acyltransferase: U875_00975, U875_19660.
* (2E)-5-Methylhexa-2,4-dienoyl-CoA <=> 3-Hydroxy-5-methylhex-4-enoyl-CoA. (2E)-5-Methylhexa-2,4-dienoyl-CoA + H2O <=> 3-Hydroxy-5-methylhex-4-enoyl-CoA (R08093, EC 4.2.1.17). Catalysed by enoyl-CoA hydratase: U875_01425.
* 5-Methyl-3-oxo-4-hexenoyl-CoA <=> 3-Methylcrotonyl-CoA. 5-Methyl-3-oxo-4-hexenoyl-CoA + CoA <=> 3-Methylcrotonyl-CoA + Acetyl-CoA (R08095, EC 2.3.1.16). Catalysed by acetyl-CoA acyltransferase: U875_00975, U875_19660.
* (S)-4-Hydroxymandelate <=> 4-Hydroxyphenylglyoxylate. (S)-4-Hydroxymandelate + Acceptor <=> 4-Hydroxyphenylglyoxylate + Reduced acceptor (R04160, EC 1.1.99.31). Catalysed by (S)-mandelate dehydrogenase: U875_17400.
* 4-Hydroxyphenylglyoxylate <=> 4-Hydroxybenzaldehyde. 4-Hydroxyphenylglyoxylate <=> 4-Hydroxybenzaldehyde + CO2 (R02672, EC 4.1.1.7). Catalysed by benzoylformate decarboxylase: U875_22490.
* Chloranil <=> Tetrachlorohydroquinone. Tetrachlorohydroquinone + NAD+ <=> Chloranil + NADH + H+ (R11585, EC 1.1.1.404). Catalysed by tetrachlorobenzoquinone reductase: U875_18000.
* 2-Chloromaleylacetate <=> 2-Maleylacetate. 2-Chloromaleylacetate + NADH <=> 2-Maleylacetate + NAD+ + Cl- (R05355, EC 1.3.1.32). Catalysed by maleylacetate reductase: U875_17310.
* 2-Aminoethylphosphonate <=> Phosphonoacetaldehyde. 2-Aminoethylphosphonate + Pyruvate <=> Phosphonoacetaldehyde + L-Alanine (R04152, EC 2.6.1.37). Catalysed by 2-aminoethylphosphonate-pyruvate transaminase: U875_16975, U875_20750.
* O-Phospho-L-serine <=> 3-Phosphonooxypyruvate. O-Phospho-L-serine + 2-Oxoglutarate <=> 3-Phosphonooxypyruvate + L-Glutamate (R04173, EC 2.6.1.52). Catalysed by phosphoserine aminotransferase: U875_17760.
* 2,3,4,5-Tetrahydrodipicolinate <=> (2S,4S)-4-Hydroxy-2,3,4,5-tetrahydrodipicolinate. 2,3,4,5-Tetrahydrodipicolinate + NAD+ + H2O <=> (2S,4S)-4-Hydroxy-2,3,4,5-tetrahydrodipicolinate + NADH + H+ (R04198, EC 1.17.1.8). Catalysed by 4-hydroxy-tetrahydrodipicolinate reductase: U875_02330.
* 2,3,4,5-Tetrahydrodipicolinate <=> (2S,4S)-4-Hydroxy-2,3,4,5-tetrahydrodipicolinate. 2,3,4,5-Tetrahydrodipicolinate + NADP+ + H2O <=> (2S,4S)-4-Hydroxy-2,3,4,5-tetrahydrodipicolinate + NADPH + H+ (R04199, EC 1.17.1.8). Catalysed by 4-hydroxy-tetrahydrodipicolinate reductase: U875_02330.
* Protoanemonin <=> cis-Acetylacrylate. Protoanemonin + H2O <=> cis-Acetylacrylate (R05510, EC 3.1.1.45). Catalysed by carboxymethylenebutenolidase: U875_07975.
* 2-Bromomaleylacetate <=> 2-Maleylacetate. 2-Bromomaleylacetate + NADH + H+ <=> 2-Maleylacetate + NAD+ + Bromide (R07781, EC 1.3.1.32). Catalysed by maleylacetate reductase: U875_17310.
* 2,3,4,5-Tetrahydrodipicolinate <=> N-Succinyl-2-L-amino-6-oxoheptanedioate. Succinyl-CoA + 2,3,4,5-Tetrahydrodipicolinate + H2O <=> CoA + N-Succinyl-2-L-amino-6-oxoheptanedioate (R04365, EC 2.3.1.117). Catalysed by 2,3,4,5-tetrahydropyridine-2,6-dicarboxylate N-succinyltransferase: U875_13100.
* N-Succinyl-LL-2,6-diaminoheptanedioate <=> N-Succinyl-2-L-amino-6-oxoheptanedioate. N-Succinyl-LL-2,6-diaminoheptanedioate + 2-Oxoglutarate <=> N-Succinyl-2-L-amino-6-oxoheptanedioate + L-Glutamate (R04475, EC 2.6.1.17). Catalysed by acetylornithine/N-succinyldiaminopimelate aminotransferase: argD (U875_04455); N-succinyldiaminopimelate aminotransferase: U875_13095.
* (1E,3E)-4-Hydroxybuta-1,3-diene-1,2,4-tricarboxylate <=> (1E)-4-Oxobut-1-ene-1,2,4-tricarboxylate. (1E)-4-Oxobut-1-ene-1,2,4-tricarboxylate <=> (1E,3E)-4-Hydroxybuta-1,3-diene-1,2,4-tricarboxylate (R07839, EC 5.3.2.8). Catalysed by 4-oxalomesaconate tautomerase: U875_22410.
* cis-4-Carboxymethylenebut-2-en-4-olide <=> 2-Maleylacetate. cis-4-Carboxymethylenebut-2-en-4-olide + H2O <=> 2-Maleylacetate (R03893, EC 3.1.1.45). Catalysed by carboxymethylenebutenolidase: U875_07975.
* 3-Sulfocatechol <=> 2-Hydroxymuconate. 3-Sulfocatechol + Oxygen + H2O <=> 2-Hydroxymuconate + Sulfite (R07795, EC 1.13.11.2). Catalysed by catechol 2,3-dioxygenase: U875_01915.
* Chloroacetaldehyde <=> Chloroacetic acid. Chloroacetaldehyde + NAD+ + H2O <=> Chloroacetic acid + NADH + H+ (R05286, EC 1.2.1.3). Catalysed by aldehyde dehydrogenase (NAD+): U875_06845, U875_12615, U875_17435.
* Chloroacetic acid <=> Glycolate. Chloroacetic acid + H2O <=> Glycolate + Hydrochloric acid (R05287, EC 3.8.1.2). Catalysed by 2-haloacid dehalogenase: U875_13190, U875_17295.
* trans-3-Chloro-2-propene-1-ol <=> trans-3-Chloroallyl aldehyde. trans-3-Chloro-2-propene-1-ol + NAD+ <=> trans-3-Chloroallyl aldehyde + NADH + H+ (R05233, EC 1.1.1.1). Catalysed by S-(hydroxymethyl)glutathione dehydrogenase / alcohol dehydrogenase: U875_03120; alcohol dehydrogenase, propanol-preferring: U875_11695; alcohol dehydrogenase: U875_01025.
* trans-3-Chloroallyl aldehyde <=> trans-3-Chloroacrylic acid. trans-3-Chloroallyl aldehyde + H2O <=> trans-3-Chloroacrylic acid + 2 H+ (R05237, EC 1.2.1.3). Catalysed by aldehyde dehydrogenase (NAD+): U875_06845, U875_12615, U875_17435.
* cis-3-Chloro-2-propene-1-ol <=> cis-3-Chloroallyl aldehyde. cis-3-Chloro-2-propene-1-ol + NAD+ <=> cis-3-Chloroallyl aldehyde + NADH + H+ (R05234, EC 1.1.1.1). Catalysed by S-(hydroxymethyl)glutathione dehydrogenase / alcohol dehydrogenase: U875_03120; alcohol dehydrogenase, propanol-preferring: U875_11695; alcohol dehydrogenase: U875_01025.
* cis-3-Chloroallyl aldehyde <=> cis-3-Chloroacrylic acid. cis-3-Chloroallyl aldehyde + H2O <=> cis-3-Chloroacrylic acid + 2 H+ (R05238, EC 1.2.1.3). Catalysed by aldehyde dehydrogenase (NAD+): U875_06845, U875_12615, U875_17435.
* 4-Hydroxyphthalate <=> 3-Hydroxybenzoate. 4-Hydroxyphthalate <=> 3-Hydroxybenzoate + CO2 (R05375, EC 4.1.1.55). Catalysed by 4,5-dihydroxyphthalate decarboxylase: U875_17135.
* Fluorene <=> Fluoren-9-ol. Fluorene + Oxygen + NADH + H+ <=> Fluoren-9-ol + NAD+ + H2O (R05422, EC 1.14.12.12, 1.14.12.-). Catalysed by naphthalene 1,2-dioxygenase ferredoxin component: U875_04305; naphthalene 1,2-dioxygenase ferredoxin reductase component: U875_04290.
* Fluorene <=> (+)-(3S,4R)-cis-3,4-Dihydroxy-3,4-dihydrofluorene. Fluorene + Oxygen + NADH + H+ <=> (+)-(3S,4R)-cis-3,4-Dihydroxy-3,4-dihydrofluorene + NAD+ (R05423, EC 1.14.12.12). Catalysed by naphthalene 1,2-dioxygenase ferredoxin component: U875_04305; naphthalene 1,2-dioxygenase ferredoxin reductase component: U875_04290.
* Ethylbenzene <=> Styrene. Ethylbenzene <=> Styrene + 2 H+ (R05424, EC 1.14.12.12). Catalysed by naphthalene 1,2-dioxygenase ferredoxin component: U875_04305; naphthalene 1,2-dioxygenase ferredoxin reductase component: U875_04290.
* 3-Vinylcatechol <=> 2-Hydroxy-6-oxoocta-2,4,7-trienoate. 3-Vinylcatechol + Oxygen <=> 2-Hydroxy-6-oxoocta-2,4,7-trienoate (R05404, EC 1.13.11.2). Catalysed by catechol 2,3-dioxygenase: U875_01915.
* 2-Hydroxy-6-oxoocta-2,4,7-trienoate <=> 2-Hydroxy-2,4-pentadienoate + Acrylic acid. 2-Hydroxy-6-oxoocta-2,4,7-trienoate + H2O <=> 2-Hydroxy-2,4-pentadienoate + Acrylic acid (R05362, EC 3.7.1.9). Catalysed by 2-hydroxymuconate-semialdehyde hydrolase: U875_01820.
* Ethylbenzene <=> (S)-1-Phenylethanol. Ethylbenzene + Oxygen + NADH + H+ <=> (S)-1-Phenylethanol + NAD+ + H2O (R05425, EC 1.14.12.12). Catalysed by naphthalene 1,2-dioxygenase ferredoxin component: U875_04305; naphthalene 1,2-dioxygenase ferredoxin reductase component: U875_04290.
* Acetophenone <=> 2-Hydroxyacetophenone. 2 Acetophenone + Oxygen <=> 2 2-Hydroxyacetophenone (R05427, EC 1.14.12.12). Catalysed by naphthalene 1,2-dioxygenase ferredoxin component: U875_04305; naphthalene 1,2-dioxygenase ferredoxin reductase component: U875_04290.
* Benzoylacetyl-CoA <=> Benzoyl-CoA. Benzoylacetyl-CoA + CoA <=> Benzoyl-CoA + Acetyl-CoA (R05506, EC 2.3.1.16). Catalysed by acetyl-CoA acyltransferase: U875_00975, U875_19660.
* (S)-1-Phenylethanol <=> Acetophenone. (S)-1-Phenylethanol + Oxygen + NADH + H+ <=> Acetophenone + NAD+ + 2 H2O (R05426, EC 1.14.12.12). Catalysed by naphthalene 1,2-dioxygenase ferredoxin component: U875_04305; naphthalene 1,2-dioxygenase ferredoxin reductase component: U875_04290.
* 3-(3-Hydroxyphenyl)propanoic acid <=> 3-(2,3-Dihydroxyphenyl)propanoate. 3-(3-Hydroxyphenyl)propanoic acid + Oxygen + NADH + H+ <=> 3-(2,3-Dihydroxyphenyl)propanoate + H2O + NAD+ (R06786, EC 1.14.13.127). Catalysed by 3-(3-hydroxy-phenyl)propionate hydroxylase: U875_05840, U875_20200, U875_21900.
* Phenylpropanoate <=> cis-3-(Carboxy-ethyl)-3,5-cyclo-hexadiene-1,2-diol. Phenylpropanoate + Oxygen + NADH + H+ <=> cis-3-(Carboxy-ethyl)-3,5-cyclo-hexadiene-1,2-diol + NAD+ (R06782, EC 1.14.12.19). Catalysed by 3-phenylpropionate/trans-cinnamate dioxygenase ferredoxin reductase component: U875_10885; 3-phenylpropionate/trans-cinnamate dioxygenase ferredoxin component: U875_05005.
* 4-Chlorocatechol <=> 5-Chloro-2-hydroxymuconic semialdehyde. 4-Chlorocatechol + Oxygen <=> 5-Chloro-2-hydroxymuconic semialdehyde (R05406, EC 1.13.11.2). Catalysed by catechol 2,3-dioxygenase: U875_01915.
* cis-2-Chloro-4-carboxymethylenebut-2-en-1,4-olide <=> 2-Chloromaleylacetate. cis-2-Chloro-4-carboxymethylenebut-2-en-1,4-olide + H2O <=> 2-Chloromaleylacetate (R05511, EC 3.1.1.45). Catalysed by carboxymethylenebutenolidase: U875_07975.
* trans-4-Carboxymethylenebut-2-en-4-olide <=> 2-Maleylacetate. trans-4-Carboxymethylenebut-2-en-4-olide + H2O <=> 2-Maleylacetate (R06838, EC 3.1.1.45). Catalysed by carboxymethylenebutenolidase: U875_07975.
* Ferulate <=> Feruloyl-CoA. Ferulate + CoA + ATP <=> Feruloyl-CoA + Products of ATP breakdown (R05744, EC 6.2.1.34). Catalysed by trans-feruloyl-CoA synthase: U875_11035, U875_18590.
* 2,5-Dichloro-carboxymethylenebut-2-en-4-olide <=> 2,5-Dichloro-4-oxohex-2-enedioate. 2,5-Dichloro-carboxymethylenebut-2-en-4-olide + H2O <=> 2,5-Dichloro-4-oxohex-2-enedioate (R06835, EC 3.1.1.45). Catalysed by carboxymethylenebutenolidase: U875_07975.
* 2,5-Dichloro-4-oxohex-2-enedioate <=> 2-Chloro-3-oxoadipate. 2,5-Dichloro-4-oxohex-2-enedioate + 2 NADH + 2 H+ <=> 2-Chloro-3-oxoadipate + Hydrochloric acid + 2 NAD+ (R06848, EC 1.3.1.32). Catalysed by maleylacetate reductase: U875_17310.
* 1-Methylnaphthalene <=> cis-1,2-Dihydroxy-1,2-dihydro-8-methylnaphthalene. 1-Methylnaphthalene + Oxygen + NADH + H+ <=> cis-1,2-Dihydroxy-1,2-dihydro-8-methylnaphthalene + NAD+ (R06909, EC 1.14.12.12). Catalysed by naphthalene 1,2-dioxygenase ferredoxin component: U875_04305; naphthalene 1,2-dioxygenase ferredoxin reductase component: U875_04290.
* 1-Hydroxymethylnaphthalene <=> 1-Naphthaldehyde. 1-Hydroxymethylnaphthalene + NAD+ <=> 1-Naphthaldehyde + NADH + H+ (R06917, EC 1.1.1.1). Catalysed by S-(hydroxymethyl)glutathione dehydrogenase / alcohol dehydrogenase: U875_03120; alcohol dehydrogenase, propanol-preferring: U875_11695; alcohol dehydrogenase: U875_01025.
* (2-Naphthyl)methanol <=> 2-Naphthaldehyde. (2-Naphthyl)methanol + NAD+ <=> 2-Naphthaldehyde + NADH + H+ (R06927, EC 1.1.1.1). Catalysed by S-(hydroxymethyl)glutathione dehydrogenase / alcohol dehydrogenase: U875_03120; alcohol dehydrogenase, propanol-preferring: U875_11695; alcohol dehydrogenase: U875_01025.
* (2-Naphthyl)methanol <=> cis-1,2-Dihydroxy-1,2-dihydro-7-hydroxymethylnaphthalene. (2-Naphthyl)methanol + Oxygen + NADH + H+ <=> cis-1,2-Dihydroxy-1,2-dihydro-7-hydroxymethylnaphthalene + NAD+ (R06930, EC 1.14.12.12). Catalysed by naphthalene 1,2-dioxygenase ferredoxin component: U875_04305; naphthalene 1,2-dioxygenase ferredoxin reductase component: U875_04290.
* 2-Methylnaphthalene <=> cis-1,2-Dihydroxy-1,2-dihydro-7-methylnaphthalene. 2-Methylnaphthalene + Oxygen + NADH + H+ <=> cis-1,2-Dihydroxy-1,2-dihydro-7-methylnaphthalene + NAD+ (R06937, EC 1.14.12.12). Catalysed by naphthalene 1,2-dioxygenase ferredoxin component: U875_04305; naphthalene 1,2-dioxygenase ferredoxin reductase component: U875_04290.
* 2-Phenylacetamide <=> Phenylacetic acid. 2-Phenylacetamide + H2O <=> Phenylacetic acid + Ammonia (R02540, EC 3.5.1.4). Catalysed by amidase: U875_06375, U875_11445.
* (S)-Mandelate <=> alpha-Oxo-benzeneacetic acid. (S)-Mandelate + FMN <=> alpha-Oxo-benzeneacetic acid + Reduced FMN (R07664, EC 1.1.99.31). Catalysed by (S)-mandelate dehydrogenase: U875_17400.
* alpha-Oxo-benzeneacetic acid <=> Benzaldehyde. alpha-Oxo-benzeneacetic acid <=> Benzaldehyde + CO2 (R01764, EC 4.1.1.7). Catalysed by benzoylformate decarboxylase: U875_22490.
* Anthracene <=> Anthracene-cis-1,2-dihydrodiol. Anthracene + Oxygen + NADH + H+ <=> Anthracene-cis-1,2-dihydrodiol + NAD+ (R07704, EC 1.14.12.12). Catalysed by naphthalene 1,2-dioxygenase ferredoxin component: U875_04305; naphthalene 1,2-dioxygenase ferredoxin reductase component: U875_04290.
* Nitrobenzene <=> Catechol. Nitrobenzene + Oxygen + NADH + H+ <=> Catechol + Nitrite + NAD+ (R07706, EC 1.14.12.23). Catalysed by naphthalene 1,2-dioxygenase ferredoxin component: U875_04305; naphthalene 1,2-dioxygenase ferredoxin reductase component: U875_04290.
* Benzamide <=> Benzoate. Benzamide + H2O <=> Benzoate + Ammonia (R05590, EC 3.5.1.4). Catalysed by amidase: U875_06375, U875_11445.
* Trinitrotoluene <=> 4-Hydroxylamino-2,6-dinitrotoluene. Trinitrotoluene + 2 NADPH + 2 H+ <=> 4-Hydroxylamino-2,6-dinitrotoluene + 2 NADP+ + H2O (R08014, EC 1.-.-.-). Catalysed by N-ethylmaleimide reductase: U875_02585.
* Trinitrotoluene <=> 4-Hydroxylamino-2,6-dinitrotoluene. Trinitrotoluene + 2 NADH + 2 H+ <=> 4-Hydroxylamino-2,6-dinitrotoluene + 2 NAD+ + H2O (R08017, EC 1.-.-.-). Catalysed by N-ethylmaleimide reductase: U875_02585.
* Trinitrotoluene <=> 2-Hydroxylamino-4,6-dinitrotoluene. Trinitrotoluene + 2 NADH + 2 H+ <=> 2-Hydroxylamino-4,6-dinitrotoluene + 2 NAD+ + H2O (R08042, EC 1.-.-.-). Catalysed by N-ethylmaleimide reductase: U875_02585.
* 5-Fluoromuconolactone <=> 2-Maleylacetate. 5-Fluoromuconolactone + H2O <=> 2-Maleylacetate + Hydrofluoric acid (R08120, EC 3.1.1.45). Catalysed by carboxymethylenebutenolidase: U875_07975.
* 4-Fluoromuconolactone <=> 2-Maleylacetate. 4-Fluoromuconolactone + H2O <=> 2-Maleylacetate + Hydrofluoric acid (R08121, EC 3.1.1.45). Catalysed by carboxymethylenebutenolidase: U875_07975.
* 2-Dehydro-3-deoxy-L-fuconate <=> 2,4-Diketo-3-deoxy-L-fuconate. 2-Dehydro-3-deoxy-L-fuconate + NAD+ <=> 2,4-Diketo-3-deoxy-L-fuconate + NADH + H+ (R10690, EC 1.1.1.434). Catalysed by 2-dehydro-3-deoxy-L-fuconate 4-dehydrogenase: U875_13685.
* 2,3,5-Trichlorodienelactone <=> 2,3,5-Trichloromaleylacetate. 2,3,5-Trichlorodienelactone + H2O <=> 2,3,5-Trichloromaleylacetate (R09136, EC 3.1.1.45). Catalysed by carboxymethylenebutenolidase: U875_07975.
* 2,3,5-Trichloromaleylacetate <=> 2,4-Dichloro-3-oxoadipate. 2,3,5-Trichloromaleylacetate + 2 NADH + 2 H+ <=> 2,4-Dichloro-3-oxoadipate + 2 NAD+ + Hydrochloric acid (R09137, EC 1.3.1.32). Catalysed by maleylacetate reductase: U875_17310.
* 2,3,5-Trichloromaleylacetate <=> 2,4-Dichloro-3-oxoadipate. 2,3,5-Trichloromaleylacetate + 2 NADPH + 2 H+ <=> 2,4-Dichloro-3-oxoadipate + 2 NADP+ + Hydrochloric acid (R09138, EC 1.3.1.32). Catalysed by maleylacetate reductase: U875_17310.
* Benzo[a]pyrene <=> Benzo[a]pyrene-cis-9,10-dihydrodiol. Benzo[a]pyrene + Oxygen + NADH + H+ <=> Benzo[a]pyrene-cis-9,10-dihydrodiol + NAD+ (R09159, EC 1.14.12.12). Catalysed by naphthalene 1,2-dioxygenase ferredoxin component: U875_04305; naphthalene 1,2-dioxygenase ferredoxin reductase component: U875_04290.
* 3-Chloro-2-methyldienelactone <=> 3-Chloro-2-methylmaleylacetate. 3-Chloro-2-methyldienelactone + H2O <=> 3-Chloro-2-methylmaleylacetate (R09220, EC 3.1.1.45). Catalysed by carboxymethylenebutenolidase: U875_07975.
* 2-Chloro-5-methyl-cis-dienelactone <=> 2-Chloro-5-methylmaleylacetate. 2-Chloro-5-methyl-cis-dienelactone + H2O <=> 2-Chloro-5-methylmaleylacetate (R09222, EC 3.1.1.45). Catalysed by carboxymethylenebutenolidase: U875_07975.
* 2-Chloro-5-methylmaleylacetate <=> 5-Methylmaleylacetate. 2-Chloro-5-methylmaleylacetate + NADH + H+ <=> 5-Methylmaleylacetate + NAD+ + Hydrochloric acid (R09223, EC 1.3.1.32). Catalysed by maleylacetate reductase: U875_17310.
* 5-Methylmaleylacetate <=> 2-Methyl-3-oxoadipate. 5-Methylmaleylacetate + NADH + H+ <=> 2-Methyl-3-oxoadipate + NAD+ (R09224, EC 1.3.1.32). Catalysed by maleylacetate reductase: U875_17310.
* 2,4-Dinitrotoluene <=> 4-Methyl-5-nitrocatechol. 2,4-Dinitrotoluene + NADH + Oxygen + H+ <=> 4-Methyl-5-nitrocatechol + NAD+ + Nitrite (R09233, EC 1.14.12.24). Catalysed by naphthalene 1,2-dioxygenase ferredoxin component: U875_04305; naphthalene 1,2-dioxygenase ferredoxin reductase component: U875_04290.
* Methanesulfonic acid <=> Sulfite. Methanesulfonic acid + NADH + H+ + Oxygen <=> Formaldehyde + NAD+ + Sulfite + H2O (R09513, EC 1.14.13.111). Catalysed by toluene monooxygenase system ferredoxin subunit: U875_01865; toluene monooxygenase electron transfer component: U875_01850, U875_05305; methanesulfonate monooxygenase subunit alpha: U875_05270; methanesulfonate monooxygenase subunit beta: U875_05275.
* 3,4-Didehydroadipyl-CoA semialdehyde <=> 3,4-Didehydroadipyl-CoA. 3,4-Didehydroadipyl-CoA semialdehyde + NADP+ + H2O <=> 3,4-Didehydroadipyl-CoA + NADPH + H+ (R09554, EC 1.2.1.77). Catalysed by 3,4-dehydroadipyl-CoA semialdehyde dehydrogenase: U875_25545.
* 2,6-Dihydroxybenzoate <=> Resorcinol. 2,6-Dihydroxybenzoate <=> Resorcinol + CO2 (R11353, EC 4.1.1.103). Catalysed by gamma-resorcylate decarboxylase: U875_17320.
* Resorcinol <=> Benzene-1,2,4-triol. Resorcinol + FADH2 + Oxygen <=> Benzene-1,2,4-triol + FAD + H2O (R11348, EC 1.14.14.27). Catalysed by resorcinol 4-hydroxylase (FADH2) reductase component: U875_17330.
* Oxamate <=> Ammonia + Oxalate. Oxamate + H2O <=> Oxalate + Ammonia (R11617, EC 3.5.1.126). Catalysed by oxamate amidohydrolase: U875_02980, U875_11105.
* 3,24-Dioxocholest-4-en-26-oyl-CoA <=> 3-Oxochol-4-en-24-oyl-CoA. 3,24-Dioxocholest-4-en-26-oyl-CoA + CoA <=> 3-Oxochol-4-en-24-oyl-CoA + Propanoyl-CoA (R13467, EC 2.3.1.16). Catalysed by acetyl-CoA acyltransferase: U875_00975, U875_19660.
* 3,22-Dioxochol-4-en-24-oyl-CoA <=> 3-Oxopregnene-20-carboxyl-CoA. 3,22-Dioxochol-4-en-24-oyl-CoA + CoA <=> 3-Oxopregnene-20-carboxyl-CoA + Acetyl-CoA (R13471, EC 2.3.1.16). Catalysed by acetyl-CoA acyltransferase: U875_00975, U875_19660.
* 3-[(3aS,4S,5R,7aS)-5-Hydroxy-7a-methyl-1-oxooctahydro-1H-inden-4-yl]-3-oxopropanoyl-CoA <=> (3aS,4S,5R,7aS)-5-Hydroxy-7a-methyl-1-oxooctahydro-1H-indene-4-carboxyl-CoA + Acetyl-CoA. 3-[(3aS,4S,5R,7aS)-5-Hydroxy-7a-methyl-1-oxooctahydro-1H-inden-4-yl]-3-oxopropanoyl-CoA + CoA <=> (3aS,4S,5R,7aS)-5-Hydroxy-7a-methyl-1-oxooctahydro-1H-indene-4-carboxyl-CoA + Acetyl-CoA (R13479, EC 2.3.1.16). Catalysed by acetyl-CoA acyltransferase: U875_00975, U875_19660.
* 9-Carboxy-6-methyl-3,7-dioxononanoyl-CoA <=> 7-Carboxy-4-methyl-5-oxoheptanoyl-CoA. 9-Carboxy-6-methyl-3,7-dioxononanoyl-CoA + CoA <=> 7-Carboxy-4-methyl-5-oxoheptanoyl-CoA + Acetyl-CoA (R13483, EC 2.3.1.16). Catalysed by acetyl-CoA acyltransferase: U875_00975, U875_19660.
* 4-Nitrobenzoate <=> 4-Hydroxylaminobenzoate. 4-Nitrobenzoate + 2 NADPH + 2 H+ <=> 4-Hydroxylaminobenzoate + 2 NADP+ + H2O (R13557, EC 1.7.1.-). Catalysed by 4-nitrobenzoate reductase: U875_26300.

## Other genes on the map
* U875_15685: carnitine dehydratase [K01796; EC 5.1.99.4]
* U875_15390: 2Fe-2S ferredoxin [K04755]
* U875_18600: p-hydroxycinnamoyl CoA hydratase/lyase [K18383; EC 4.1.2.61]

The pathway described above: Microbial metabolism in diverse environments - Pandoraea pnomenusa 3kgm
KEGG pathway ppk01120

## Modules complete in this genome
* Pentose phosphate pathway, non-oxidative phase, fructose-6P => ribose-5P (M00007)
* Entner-Doudoroff pathway, glucose-6P => glyceraldehyde-3P + pyruvate (M00008)
* Benzene degradation, benzene => catechol (M00548)
* Assimilatory nitrate reduction, nitrate => ammonia (M00531)
* Sulfur oxidation, SOX system, thiosulfate => sulfate (M00595)
* Catechol meta-cleavage, catechol => acetyl-CoA / 4-methylcatechol => propanoyl-CoA (M00569)
* CAM (Crassulacean acid metabolism), dark (M00168)
* Salicylate degradation, salicylate => gentisate (M00638)
* Methylcitrate cycle (M00982)
